Phenylalanine, tyrosine and tryptophan biosynthesis in Corynebacterium variabile (strain DSM 44702 / JCM 12073 / NCIMB 30131)
Subsystem of Path2Models BMID000000141302, a genome-scale metabolic model of Corynebacterium variabile (strain DSM 44702 / JCM 12073 / NCIMB 30131). It holds 29 reactions and 36 genes.
The model assigns no subsystems; reactions are grouped by the KEGG pathway of their KEGG reaction, so a group may be only a fragment of its pathway. Arrows are two-way because the pipeline did not curate directions.

- H2O + D-glyceraldehyde 3-phosphate + L-tryptophan zwitterion <-> L-serine + (1S,2R)-1-C-(indol-3-yl)glycerol 3-phosphate(2-) in the intracellular. L-serine hydro-lyase [adding 1-C-(indol-3-yl)glycerol 3-phosphate; L-tryptophan and glyceraldehyde-3-phosphate-forming] (EC 4.2.1.20), encoded by CVAR_1212 or CVAR_1213 or MetaCyc_GHOU_1265_MONOMER or MetaCyc_GHOU_1266_MONOMER. KEGG R02722.
- indole + D-glyceraldehyde 3-phosphate <-> (1S,2R)-1-C-(indol-3-yl)glycerol 3-phosphate(2-) in the intracellular. (1S,2R)-1-C-(indol-3-yl)glycerol 3-phosphate D-glyceraldehyde-3-phosphate-lyase (EC 4.1.2.8, 4.2.1.20), encoded by CVAR_1213 or MetaCyc_GHOU_1265_MONOMER or MetaCyc_GHOU_1266_MONOMER. KEGG R02340.
- H(+) + 1-(2-carboxylatophenylamino)-1-deoxy-D-ribulose 5-phosphate(3-) <-> CO(2) + H2O + (1S,2R)-1-C-(indol-3-yl)glycerol 3-phosphate(2-) in the intracellular. 1-(2-Carboxyphenylamino)-1-deoxy-D-ribulose-5-phosphate carboxy-lyase(cyclizing) (EC 4.1.1.48), encoded by CVAR_1211 or MetaCyc_GHOU_1264_MONOMER. KEGG R03508.
- H(+) + prephenate <-> CO(2) + H2O + keto-phenylpyruvate in the intracellular. prephenate hydro-lyase (decarboxylating; phenylpyruvate-forming) (EC 1.3.1.12, 4.2.1.51, 4.2.1.91), encoded by CVAR_3044 or MetaCyc_GHOU_216_MONOMER. KEGG R01373.
- H(+) + L-arogenate(1-) <-> CO(2) + H2O + L-phenylalanine in the intracellular. L-arogenate hydro-lyase (decarboxylating; L-phenylalanine-forming) (EC 4.2.1.51, 4.2.1.91), encoded by CVAR_3044. KEGG R00691.
- prephenate + NAD(+) <-> NADH(2-) + CO(2) + 3-(4-hydroxyphenyl)pyruvate in the intracellular. Prephenate:NAD+ oxidoreductase(decarboxylating) (EC 1.3.1.12, 1.3.1.43, 1.3.1.52), encoded by CVAR_2555 or MetaCyc_GHOU_2636_MONOMER. KEGG R01728.
- 2-oxoglutarate + L-tyrosine zwitterion <-> 3-(4-hydroxyphenyl)pyruvate + L-glutamate in the intracellular. L-tyrosine:2-oxoglutarate aminotransferase (EC 2.6.1.1, 2.6.1.5, 2.6.1.57, 2.6.1.9), encoded by CVAR_1201 or CVAR_2566. KEGG R00734.
- CO(2) + 3-(4-hydroxyphenyl)pyruvate + NADPH <-> NADP(+) + prephenate in the intracellular. Prephenate:NADP+ oxidoreductase(decarboxylating) (EC 1.3.1.13, 1.3.1.43), encoded by CVAR_2555. KEGG R01730.
- H(+) + NADPH + 3-Dehydroshikimate <-> NADP(+) + shikimate in the intracellular. Shikimate:NADP+ 3-oxidoreductase (EC 1.1.1.25, 1.1.1.282), encoded by CVAR_1518 or MetaCyc_GHOU_1575_MONOMER. KEGG R02413.
- 3-Dehydroshikimate + pyrroloquinoline quinol(3-) <-> pyrroloquinoline quinone + shikimate in the intracellular. Shikimate:pyrroloquinoline-quinone 3-oxidoreductase (EC 1.1.5.8, 1.1.99.25), encoded by CVAR_1518. KEGG R02415.
- H(+) + NADH(2-) + 3-Dehydroshikimate <-> shikimate + NAD(+) in the intracellular. shikimate:NAD+ 3-oxidoreductase (EC 1.1.1.-, 1.1.1.25, 1.1.1.282), encoded by CVAR_1518. KEGG R06847.
- H2O + NAD(+) + L-phenylalanine <-> H(+) + NADH(2-) + NH4(+) + keto-phenylpyruvate in the intracellular. L-phenylalanine:NAD+ oxidoreductase (deaminating) (EC 1.4.1.20, 1.4.1.9), encoded by CVAR_1201 or CVAR_2566. KEGG R00688.
- H(+) + anthranilate + H2O + pyruvate <-> NH4(+) + chorismate(2-) in the intracellular. chorismate pyruvate-lyase (amino-accepting; anthranilate-forming) (EC 4.1.3.27), encoded by CVAR_1209. KEGG R00985.
- chorismate(2-) + phosphate <-> 5-O-(1-carboxylatovinyl)-3-phosphonatoshikimate in the intracellular. 5-O-(1-Carboxyvinyl)-3-phosphoshikimate phosphate-lyase (chorismate-forming) (EC 4.2.3.5), encoded by CVAR_1516 or MetaCyc_GHOU_1573_MONOMER. KEGG R01714.
- 3-phosphoshikimate + phosphoenolpyruvate <-> 5-O-(1-carboxylatovinyl)-3-phosphonatoshikimate + phosphate in the intracellular. Phosphoenolpyruvate:3-phosphoshikimate 5-O-(1-carboxyvinyl)-transferase (EC 2.5.1.19), encoded by CVAR_2160 or MetaCyc_GHOU_2234_MONOMER. KEGG R03460.
- H(+) + anthranilate + pyruvate + L-glutamate <-> chorismate(2-) + L-glutamine zwitterion in the intracellular. Chorismate pyruvate-lyase (amino-accepting) (EC 4.1.3.27), encoded by CVAR_1209 or MetaCyc_GHOU_1262_MONOMER. KEGG R00986.
- chorismate(2-) <-> prephenate in the intracellular. Chorismate pyruvatemutase (EC 5.4.99.5), encoded by CVAR_2111 or MetaCyc_GHOU_2184_MONOMER. KEGG R01715.
- H2O + dioxygen + L-phenylalanine <-> NH4(+) + keto-phenylpyruvate + hydrogen peroxide in the intracellular. L-Phenylalanine:oxygen oxidoreductase (deaminating) (EC 1.4.3.2), encoded by CVAR_1201 or CVAR_2566. KEGG R00689.
- H(+) + H2O + dioxygen + L-tyrosine zwitterion <-> H(+) + NH4(+) + 3-(4-hydroxyphenyl)pyruvate + hydrogen peroxide in the intracellular. L-Tyrosine:oxygen oxidoreductase (deaminating) (EC 1.4.3.2), encoded by CVAR_1201 or CVAR_2566. KEGG R00729.
- pyruvate + L-tyrosine zwitterion <-> 3-(4-hydroxyphenyl)pyruvate + L-alanine zwitterion in the intracellular. L-tyrosine:pyruvate aminotransferase (EC 2.6.1.58), encoded by CVAR_1201 or CVAR_2566. KEGG R09254.
- pyruvate + L-phenylalanine <-> keto-phenylpyruvate + L-alanine zwitterion in the intracellular. L-phenylalanine:pyruvate aminotransferase (EC 2.6.1.58), encoded by CVAR_1201 or CVAR_2566. KEGG R00692.
- 2-oxoglutarate + L-phenylalanine <-> keto-phenylpyruvate + L-glutamate in the intracellular. L-Phenylalanine:2-oxoglutarate aminotransferase (EC 2.6.1.1, 2.6.1.24, 2.6.1.42, 2.6.1.5, 2.6.1.57, 2.6.1.58, 2.6.1.60, 2.6.1.7, 2.6.1.9), encoded by CVAR_1201 or CVAR_2566 or MetaCyc_GHOU_342_MONOMER or MetaCyc_GHOU_1384_MONOMER or MetaCyc_GHOU_1942_MONOMER or MetaCyc_GHOU_2603_MONOMER or MetaCyc_GHOU_2650_MONOMER. KEGG R00694.
- H(+) + 3-phosphoshikimate + ADP <-> ATP + shikimate in the intracellular. ATP:shikimate 3-phosphotransferase (EC 2.7.1.71), encoded by MetaCyc_GHOU_1572_MONOMER. KEGG R02412.
- H2O + L-tryptophan zwitterion <-> indole + L-serine in the intracellular. L-serine hydro-lyase (adding indole; L-tryptophan-forming) (EC 4.2.1.122, 4.2.1.20), encoded by CVAR_1212 or CVAR_1213 or MetaCyc_GHOU_1265_MONOMER or MetaCyc_GHOU_1266_MONOMER. KEGG R00674.
- H2O + D-erythrose 4-phosphate(2-) + phosphoenolpyruvate <-> 7-phospho-2-dehydro-3-deoxy-D-arabino-heptonate + phosphate in the intracellular. Phosphoenolpyruvate:D-erythrose-4-phosphate C-(1-carboxyvinyl)transferase (phosphate hydrolysing, 2-carboxy-2-oxoethyl-forming) (EC 2.5.1.54, 4.1.2.15), encoded by CVAR_1145 or MetaCyc_GHOU_1198_MONOMER. KEGG R01826.
- (-)-3-dehydroquinate + phosphate <-> 7-phospho-2-dehydro-3-deoxy-D-arabino-heptonate in the intracellular. 2-Dehydro-3-deoxy-D-arabino-heptonate 7-phosphate phosphate-lyase (cyclyzing) (EC 4.2.3.4, 4.6.1.3), encoded by MetaCyc_GHOU_1572_MONOMER. KEGG R03083.
- anthranilate + 5-phosphoribosyl diphosphate <-> diphosphate(3-) + N-(5-phosphonato-beta-D-ribosyl)anthranilate in the intracellular. N-(5-Phospho-D-ribosyl)anthranilate:pyrophosphate phosphoribosyl-transferase (EC 2.4.2.18), encoded by CVAR_1131 or MetaCyc_GHOU_1184_MONOMER. KEGG R01073.
- N-(5-phosphonato-beta-D-ribosyl)anthranilate <-> 1-(2-carboxylatophenylamino)-1-deoxy-D-ribulose 5-phosphate(3-) in the intracellular. N-(5-Phospho-beta-D-ribosyl)anthranilate ketol-isomerase (EC 5.3.1.24), encoded by CVAR_1205 or MetaCyc_GHOU_1258_MONOMER. KEGG R03509.
- H2O + 3-Dehydroshikimate <-> (-)-3-dehydroquinate in the intracellular. 3-Dehydroquinate hydro-lyase (EC 4.2.1.10), encoded by CVAR_1514 or MetaCyc_GHOU_1571_MONOMER. KEGG R03084.

Genes: CVAR_1212, CVAR_1213, MetaCyc_GHOU_1265_MONOMER, MetaCyc_GHOU_1266_MONOMER, CVAR_1201, CVAR_2566, MetaCyc_GHOU_342_MONOMER, MetaCyc_GHOU_1384_MONOMER, MetaCyc_GHOU_1942_MONOMER, MetaCyc_GHOU_2603_MONOMER, MetaCyc_GHOU_2650_MONOMER, CVAR_1145, MetaCyc_GHOU_1198_MONOMER, CVAR_1516, MetaCyc_GHOU_1573_MONOMER, CVAR_1211, MetaCyc_GHOU_1264_MONOMER, CVAR_1205, MetaCyc_GHOU_1258_MONOMER, CVAR_1131, MetaCyc_GHOU_1184_MONOMER, CVAR_1209, MetaCyc_GHOU_1262_MONOMER, CVAR_2111, MetaCyc_GHOU_2184_MONOMER, CVAR_3044, MetaCyc_GHOU_216_MONOMER, CVAR_2555, MetaCyc_GHOU_2636_MONOMER, CVAR_2160, MetaCyc_GHOU_2234_MONOMER, CVAR_1518, MetaCyc_GHOU_1575_MONOMER, CVAR_1514, MetaCyc_GHOU_1571_MONOMER, MetaCyc_GHOU_1572_MONOMER